Alcanivorax-pacificus (paromita98/RECONSTRUCTION-OF-GENOME-SCALE-METABOLIC-MODEL): toluene degradation to 2-hydroxypentadienoate (via toluene-cis-diol)
Organism: Isoalcanivorax pacificus
6 reactions.

1. Catechol:oxygen 2,3-oxidoreductase(decyclizing) (rxn00587_c0), EC 1.13.11.2
   O2 + Catechol => H+ + 2-Hydroxymuconic semialdehyde  (cytosol)

2. 3-Methylcatechol:oxygen 2,3-oxidoreductase(decyclizing) (rxn02861_c0), EC 1.13.11.2
   O2 + 3-Methylcatechol => H+ + 2-Hydroxy-6-oxo-hept-2,4-dienoate  (cytosol)

3. 4-Methylcatechol:oxygen 2,3-oxidoreductase(decyclizing) (rxn03607_c0), EC 1.13.11.2
   O2 + 4-Methylcatechol => H+ + 2-Hydroxy-5-methyl-cis,cis-muconic semialdehyde  (cytosol)

4. rxn03704 (rxn03704_c0), EC 1.13.11.2
   O2 + 3-Vinylcatechol => H+ + 2-Hydroxy-6-oxoocta-2,4,7-trienoate  (cytosol)

5. rxn03706 (rxn03706_c0), EC 1.13.11.2
   O2 + 4-Chlorocatechol => H+ + 5-Chloro-2-hydroxymuconic semialdehyde  (cytosol)

6. 2,3-dihydroxybenzenesulfonate 2,3-dioxygenase (rxn07602_c0), EC 1.13.11.2
   H2O + O2 + 3-Sulfocatechol => 2 H+ + Sulfite + 2-Hydroxymuconate  (cytosol)